EMBL GEMs Robinsoniella peoriensis WT: genome-scale metabolic model of Robinsoniella peoriensis WT
Built automatically with CarveMe from the RefSeq genome (Machado et al. 2018, PMID 30192979).

The model has 1398 reactions, 1022 metabolites and 891 genes. Metabolites by compartment: cytosol 730, extracellular space 151, periplasm 141.
The model file names no subsystems; reactions are grouped by the subsystem or pathway that their identifiers have in BiGG, VMH, KEGG or MetaCyc, so a group may be only a fragment of its pathway.

Subsystems (reactions, genes):
- Exchange and demand reactions: 154, 0
- Cell Envelope Biosynthesis: 111, 44
- Glycerophospholipid metabolism: 110, 18
- Alternate Carbon Metabolism: 107, 144
- Cofactor and Prosthetic Group Biosynthesis: 103, 87
- Transport, Inner Membrane: 90, 73
- Nucleotide Salvage Pathway: 85, 58
- Transport: 84, 122
- Transport, Outer Membrane Porin: 35, 1
- Inorganic Ion Transport and Metabolism: 32, 15
- Transport, extracellular: 30, 18
- Arginine and proline metabolism: 25, 22
- Glycolysis / Gluconeogenesis: 23, 46
- Purine and Pyrimidine Biosynthesis: 22, 26
- Tyrosine, Tryptophan, and Phenylalanine Metabolism: 21, 29
- Reactions with no subsystem: 18, 18
- Methionine Metabolism: 16, 11
- Valine, leucine, and isoleucine metabolism: 15, 13
- Pentose phosphate pathway: 14, 22
- Cysteine Metabolism: 13, 16
- Murein Recycling: 12, 7
- Folate Metabolism: 12, 11
- Threonine and Lysine Metabolism: 12, 21
- Pyruvate metabolism: 11, 19
- Carbohydrates and related molecules: 11, 9
- Histidine metabolism: 10, 11
- Citric Acid Cycle: 9, 10
- Glycine and Serine Metabolism: 9, 15
- Alanine and Aspartate Metabolism: 8, 12
- 4 hydroxyphenylacetate catabolism: 7, 1
- Energy Metabolism: 7, 8
- Transport, Outer Membrane: 6, 1
- Membrane Lipid Metabolism: 6, 6
- Amino Acid Metabolism: 6, 8
- Methylglyoxal Metabolism: 6, 13
- Aromatic Compounds Degradation, B Ketoadipate pathway: 6, 4
- Anaplerotic Reactions: 5, 5
- Starch and sucrose metabolism: 4, 7
- Pyrimidine metabolism: 4, 3
- Galactose metabolism: 4, 3
- Xylan Metabolism: 4, 3
- Glutamate metabolism: 4, 7
- Glycine, serine, alanine, and threonine metabolism: 4, 6
- Lipopolysaccharide Biosynthesis / Recycling: 4, 0
- Lysine biosynthesis: 3, 2
- Nucleotide Metabolism: 3, 3
- TCA cycle: 3, 4
- Glycerolipid metabolism: 3, 5
- Oxidative Phosphorylation: 3, 6
- Nitrogen metabolism: 3, 4
- Pyrimidine catabolism: 3, 1
- Fatty acid activation: 3, 1
- Fructose and mannose metabolism: 3, 6
- Amino acids and related molecules: 3, 3
- Mannan Metabolism: 3, 1
- Murein Biosynthesis: 3, 3
- Vitamins and Cofactor Biosynthesis: 3, 3
- Coenzymes and prosthetic groups: 3, 2
- Nucleotides: 2, 3
- ATP-driven transport: 2, 3
- Aromatic Compound degradation: 2, 0
- Glycine, serine and threonine metabolism: 2, 0
- Butanoate metabolism: 2, 2
- Aromatic Compounds Degradation, Toluene Pathway: 2, 0
- Wood Ljungadhl Pathway: 2, 9
- Secondary transporters: 2, 2
- Folate biosynthesis: 2, 2
- Riboflavin metabolism: 2, 2
- Polyprenyl Metabolism: 2, 1
- Fatty Acid Metabolism: 2, 0
- Putative Transporters: 2, 0
- Glucan Metabolism: 2, 2
- Glyoxylate and dicarboxylate metabolism: 2, 0
- Nitrite metabolism: 2, 2
- Central Metabolism: 2, 4
- Mannitol Metabolism: 2, 1
- NAD Metabolism: 2, 3
- Biomass and maintenance functions: 2, 4
- Respiration: 2, 3
- Thiamine metabolism: 1, 1
- Redox Metabolism: 1, 0
- Starch metabolism: 1, 1
- Cellulose Metabolism: 1, 1
- Other Amino Acid Metabolism: 1, 2
- Alternate Carbon and Nitrogen source, Amines and Polyamines Metabolism: 1, 1
- Fatty Acid Degradation: 1, 1
- Phosphate and sulfur: 1, 0
- Membrane bioenergetics: 1, 1
- One carbon pool by folate: 1, 2
- Glyoxylate Metabolism: 1, 1
- Glycogen Metabolism: 1, 1
- Calvin cycle/Pentose phosphate pathway: 1, 1
- Purine metabolism: 1, 1
- Laminarine Metabolism: 1, 2
- Photosynthesis: 1, 2
- Inositol phosphate metabolism: 1, 0
- 1 2 Propanediol Catabolism: 1, 2
- Inositol Metabolism: 1, 1
- Sulfur metabolism: 1, 0
- Nicotinate and nicotinamide metabolism: 1, 1
- Nitrate Reduction Pathway: 1, 3
- Photorespiration/Glyoxylate Degredation: 1, 1
- Aromatic Acid Breakdown: 1, 1
- Propanoate metabolism: 1, 1
- Nucleotides and nucleic acids: 1, 1
- Raffinose Metabolism: 1, 2
- Alternate Carbon source: 1, 1
- Pentose and glucuronate interconversions: 1, 2
- Glycogen and sucrose metabolism: 1, 1
- SUCC transport: 1, 1
- FUM transport: 1, 0
- Cofactor and Prosthetic Group Metabolism: 1, 2
- Nucleotide interconversion: 1, 0
- Tryptophan metabolism: 1, 3

Biomass reaction Biomass reaction: 0.000215957 10-Formyltetrahydrofolate + 0.497466 L-Alanine + 0.000215957 S-Adenosyl-L-methionine + 0.286451 L-Arginine + 0.233442 L-Asparagine + 0.233442 L-Aspartate + 52.4155 ATP + 0.00504062 Calcium + 0.00504062 Chloride + 0.000557809 Coenzyme A + 9.68419e-05 Co2+ + 0.129292 CTP + 0.000686609 Cu2+ + 0.0886878 L-Cysteine + 0.0253397 DATP + 0.0261638 DCTP + 0.0261638 DGTP + 0.0253397 DTTP + 0.000215957 Flavin adenine dinucleotide oxidized + 0.00650293 Fe2+ + 0.00756142 Fe3+ + 0.254849 L-Glutamine + 0.254849 L-Glutamate + 0.59329 Glycine + 0.208303 GTP + 47.0666 H2O + 0.0917461 L-Histidine + 0.281354 L-Isoleucine + 0.189029 Potassium + 0.436303 L-Leucine + 0.332324 L-Lysine + 0.148832 L-Methionine + 0.00840103 Magnesium + 0.000215957 5,10-Methylenetetrahydrofolate + 0.000669178 Mn2+ + 9.68419e-05 Menaquinol 8 + 0.00177318 Nicotinamide adenine dinucleotide + 0.000432883 Nicotinamide adenine dinucleotide phosphate + 0.179414 L-Phenylalanine + 0.214074 L-Proline + 0.000215957 Pyridoxal 5'-phosphate + 0.000215957 Riboflavin + 0.208977 L-Serine + 0.004201 Sulfate + 0.000215957 5,6,7,8-Tetrahydrofolate + 0.000215957 Thiamine diphosphate + 0.245675 L-Threonine + 0.0550478 L-Tryptophan + 0.133541 L-Tyrosine + 0.0968419 Undecaprenyl-diphospho-N-acetylmuramoyl-(N-acetylglucosamine)-L-ala-D-glu-meso-2,6-diaminopimeloyl-D-ala-D-ala + 0.139553 UTP + 0.409798 L-Valine + 0.000330231 Zinc => 52.2462 ADP + 52.2462 H+ + 52.242 Phosphate + 0.749462 Diphosphate